Glycine, serine, alanine, and threonine metabolism in Homo sapiens
Subsystem of model_modified (SysBioChalmers/EnzymeConstrained_humanModels), a genome-scale metabolic model of Homo sapiens. It holds 4 reactions and 1 gene.

1. Formation of Propionyl-Glycine, EC 2.3.1.13
   glycine + propanoyl-CoA ⇌ CoA + H+ + Propionyl-Glycine  (mitochondria)
   Genes: GLYAT

2. Formation of Tiglylglycine, EC 2.3.1.13
   glycine + tiglyl-CoA ⇌ CoA + H+ + Tiglyl Glycine  (mitochondria)
   Genes: GLYAT

3. Formation of Hexanoyl-Glycine, EC 2.3.1.13
   glycine + hexanoyl-CoA → CoA + H+ + Hexanoyl-Glycine  (cytosol)
   Genes: GLYAT
   Evidence: PMID 500826, 8283379, 22133302, 8725270

4. Formation of Suberyl-Glycine, EC 2.3.1.13
   glycine + Suberyl Coenzyme A → CoA + H+ + Suberyl-Glycine  (cytosol)
   Genes: GLYAT
   Evidence: PMID 2775902, 947635